Gut microbiome atlas model msp_1187: Benzoate degradation
Organism: [Firmicutes] bacterium CIM:MAG 721 / [Bacillus] sp. CAG:988 (metagenomic species pangenome msp_1187)
3 reactions.
The model file names no subsystems; reactions are grouped by the subsystem or pathway that their identifiers have in BiGG, VMH, KEGG or MetaCyc, so a group may be only a fragment of its pathway.

reaction | equation | compartment | EC | gene rule | PMID
rxn01452: (S)-3-Hydroxybutanoyl-CoA:NADP+ oxidoreductase | NADPH + H+ + Acetoacetyl-CoA => NADP + (S)-3-Hydroxybutyryl-CoA | cytosol | 1.1.1.157 | - | -
rxn01896: 2-hydroxymuconic semi-aldehyde | H2O + 2-Hydroxymuconic semialdehyde => Formate + H+ + Oxopent-4-enoate | cytosol | 3.7.1.9 | - | -
rxn02483: 4-Carboxymuconolactone carboxy-lyase | H+ + 4-Carboxymuconolactone <=> CO2 + 3-oxoadipate-enol-lactone | cytosol | 4.1.1.44 | - | -